methylerythritol phosphate pathway I in an organism or community that the file does not name
Subsystem of GCA_003315195.1 (dienerlab/2026_strain_course), a genome-scale metabolic model of an organism or community that the file does not name. It holds 14 reactions and 7 genes.

1. CTP: 2-C-Methyl-D-erythritol 4-phosphate cytidylyltransferase (rxn03907_c0), EC 2.7.7.60
   CTP + 2-C-methyl-D-erythritol4-phosphate <-> PPi + 4--cytidine5-diphospho-2-C-methyl-D-erythritol  (cytosol)
   Genes: QNRV01000023_1_25

2. ATP:4-(Cytidine 5'-diphospho)-2-C-methyl-D-erythritol 2-phosphotransferase (rxn03908_c0), EC 2.7.1.148
   ATP + 4--cytidine5-diphospho-2-C-methyl-D-erythritol -> H+ + ADP + 2-phospho-4--cytidine5-diphospho-2-C-methyl-D-erythritol  (cytosol)
   Genes: QNRV01000005_1_78

3. 2-Phospho-4-(cytidine 5'-diphospho)-2-C-methyl-D-erythritol CMP-lyase (cyclizing) (rxn03910_c0), EC 4.6.1.12
   2-phospho-4--cytidine5-diphospho-2-C-methyl-D-erythritol -> CMP + 2-C-methyl-D-erythritol2-4-cyclodiphosphate  (cytosol)
   Genes: QNRV01000023_1_25

4. 2C-methyl-D-erythritol 2,4 cyclodiphosphate dehydratase (rxn05293_c0), EC 1.17.7.3
   H+ + NADH + 2-C-methyl-D-erythritol2-4-cyclodiphosphate -> H2O + NAD + 1-Hydroxy-2-methyl-2-butenyl 4-diphosphate  (cytosol)
   Genes: QNRV01000004_1_93

5. isopentenyl-diphosphate:NAD(P)+ oxidoreductase (rxn04113_c0), EC 1.17.7.4
   H+ + NADPH + 1-Hydroxy-2-methyl-2-butenyl 4-diphosphate -> H2O + NADP + Isopentenyldiphosphate  (cytosol)
   Genes: QNRV01000006_1_57

6. Isopentenyl-diphosphate delta3-delta2-isomerase (rxn00830_c0), EC 5.3.3.2
   Isopentenyldiphosphate <-> DMAPP  (cytosol)

7. 1-hydroxy-2-methyl-2-(E)-butenyl 4-diphosphate reductase (dmpp) (rxn08352_c0), EC 1.17.7.4
   H2O + NAD + DMAPP -> H+ + NADH + 1-Hydroxy-2-methyl-2-butenyl 4-diphosphate  (cytosol)
   Genes: QNRV01000006_1_57

8. dimethyallyl diphosphate:NADP+ oxidoreductase (rxn04996_c0), EC 1.17.7.4
   H+ + NADPH + 1-Hydroxy-2-methyl-2-butenyl 4-diphosphate -> H2O + NADP + DMAPP  (cytosol)
   Genes: QNRV01000006_1_57

9. isopentenyl-diphosphate:NAD+ oxidoreductase (rxn08756_c0), EC 1.17.7.4
   H+ + NADH + 1-Hydroxy-2-methyl-2-butenyl 4-diphosphate -> H2O + NAD + Isopentenyldiphosphate  (cytosol)
   Genes: QNRV01000006_1_57

10. (E)-4-hydroxy-3-methylbut-2-enyl-diphosphate synthase (rxn26477_c0), EC 1.17.7.3
   2 H+ + 2-C-methyl-D-erythritol2-4-cyclodiphosphate + 2 Reducedferredoxin -> H2O + 1-Hydroxy-2-methyl-2-butenyl 4-diphosphate + 2 Oxidizedferredoxin  (cytosol)
   Genes: QNRV01000004_1_93

11. 1-Deoxy-D-xylulose-5-phosphate pyruvate-lyase (carboxylating) (rxn03909_c0), EC 2.2.1.7
   H+ + Pyruvate + Glyceraldehyde3-phosphate -> CO2 + 1-deoxy-D-xylulose5-phosphate  (cytosol)
   Genes: QNRV01000012_1_27

12. 1-Deoxy-D-xylulose-5-phosphate isomeroreductase (rxn03958_c0), EC 1.1.1.267
   NADP + 2-C-methyl-D-erythritol4-phosphate <-> H+ + NADPH + 1-deoxy-D-xylulose5-phosphate  (cytosol)
   Genes: QNRV01000025_1_17

13. dTDP-4-amino-4,6-dideoxy-D-glucose acetyltransferase (rxn11409_c0), EC 4.6.1.12
   Acetyl-CoA + dTDP-4-amino-4,6-dideoxy-D-galactose -> H+ + CoA + dTDP-4-acetamido-4,6-dideoxy-D-galactose  (cytosol)
   Genes: QNRV01000004_1_20 or QNRV01000023_1_25

14. Isopentenyl phosphate isomerase (rxn13773_c0), EC 5.3.3.2
   Isopentenyl phosphate <-> DMAP  (cytosol)

Genes: QNRV01000023_1_25, QNRV01000005_1_78, QNRV01000012_1_27, QNRV01000025_1_17, QNRV01000006_1_57, QNRV01000004_1_93, QNRV01000004_1_20